Cardiolipin Biosynthesis CL(i-15:0/i-15:0/19:0/a-25:0) (PW539406)

Organism: Mus musculus
Category: Metabolic
Propagated by homology from PW451028

Description:
Cardiolipin (CL) is an important component of the inner mitochondrial membrane where it constitutes about 20% of the total lipid composition. It is essential for the optimal function of numerous enzymes that are involved in mitochondrial energy metabolism (Wikipedia). Cardiolipin biosynthesis occurs mainly in the mitochondria, but there also exists an alternative synthesis route for CDP-diacylglycerol that takes place in the endoplasmic reticulum. This second route may supplement this pathway. All membrane-localized enzymes are coloured dark green in the image. First, dihydroxyacetone phosphate (or glycerone phosphate) from glycolysis is used by the cytosolic enzyme glycerol-3-phosphate dehydrogenase [NAD(+)] to synthesize sn-glycerol 3-phosphate. Second, the mitochondrial outer membrane enzyme glycerol-3-phosphate acyltransferase esterifies an acyl-group to the sn-1 position of sn-glycerol 3-phosphate to form 1-acyl-sn-glycerol 3-phosphate (lysophosphatidic acid or LPA). Third, the enzyme 1-acyl-sn-glycerol-3-phosphate acyltransferase converts LPA into phosphatidic acid (PA or 1,2-diacyl-sn-glycerol 3-phosphate) by esterifying an acyl-group to the sn-2 position of the glycerol backbone. PA is then transferred to the inner mitochondrial membrane to continue cardiolipin synthesis. Fourth, magnesium-dependent phosphatidate cytidylyltransferase catalyzes the conversion of PA into CDP-diacylglycerol. Fifth, CDP-diacylglycerol--glycerol-3-phosphate 3-phosphatidyltransferase synthesizes phosphatidylglycerophosphate (PGP). Sixth, phosphatidylglycerophosphatase and protein-tyrosine phosphatase dephosphorylates PGP to form phosphatidylglycerol (PG). Last, cardiolipin synthase catalyzes the synthesis of cardiolipin by transferring a phosphatidyl group from a second CDP-diacylglycerol to PG. It requires a divalent metal cation cofactor.

Reactions among these elements:
1. Dihydroxyacetone phosphate + NADH => Glycerol 3-phosphate + NAD; catalyst: Glycerol-3-phosphate dehydrogenase [NAD(+)], cytoplasmic (Gpd1)
2. Isopentadecanoyl-CoA + Glycerol 3-phosphate => Coenzyme A + LysoPA(i-15:0/0:0); catalyst: Glycerol-3-phosphate acyltransferase

Proteins:
Glycerol-3-phosphate dehydrogenase [NAD(+)], cytoplasmic (Gpd1, P13707); Glycerol-3-phosphate dehydrogenase [NAD(+)], cytoplasmic (Gpd1, Q5DTS5); 1-Acyl-sn-glycerol-3-phosphate acyltransferase epsilon (Agpat5, Q9D1E8); 1-acyl-sn-glycerol-3-phosphate acyltransferase epsilon (Agpat5, Q8CGN6); Phosphatidate cytidylyltransferase 2 (Cds2, Q99L43); Phosphatidate cytidylyltransferase 2 (Cds2, Q6NSU1); CDP-diacylglycerol--glycerol-3-phosphate 3-phosphatidyltransferase, mitochondrial (Pgs1, Q8BHF7); CDP-diacylglycerol--glycerol-3-phosphate 3-phosphatidyltransferase, mitochondrial (Pgs1, Q8R4R7); Phosphatidylglycerophosphatase and protein-tyrosine phosphatase 1 (Ptpmt1, Q66GT5); Phosphatidylglycerophosphatase and protein-tyrosine phosphatase 1 (Ptpmt1, Q9D622); Glycerol-3-phosphate acyltransferase; Cardiolipin synthase

Genes in the diagram:
Gpam, Crls1

Metabolites:
CDP-DG(i-15:0/i-15:0); Coenzyme A; Cytidine monophosphate; Cytidine triphosphate; Dihydroxyacetone phosphate; Glycerol 3-phosphate; Hydrogen Ion; Isopentadecanoyl-CoA; LysoPA(i-15:0/0:0); NAD; NADH; PA(i-15:0/i-15:0); PG(16:0/16:0); Phosphate; Pyrophosphate; Water